One subsystem of BiGGr 562_47724, a genome-scale metabolic model of Escherichia coli (genome 562.47724): 8 reactions and 9 genes.
The model file names no subsystems; reactions are grouped by the subsystem or pathway that their identifiers have in BiGG, VMH, KEGG or MetaCyc, so a group may be only a fragment of its pathway.

reaction | equation | compartment | EC | gene rule | PMID
histidinol dehydrogenase | H2O + L-histidinol(1+) + 2 NAD(1-) -> 3 hydron + L-histidine zwitterion + 2 NADH(2-) | cytosol | 1.1.1.23 | AGOBELDC_01279 | -
phosphoribosylpyrophosphate synthetase | ATP(4-) + D-ribofuranose 5-phosphate(2-) <-> adenosine 5'-monophosphate(2-) + hydron + 5-O-phosphonato-alpha-D-ribofuranosyl diphosphate(5-) | cytosol | 2.7.6.1 | AGOBELDC_00421 | -
ATP phosphoribosyltransferase | ATP(4-) + 5-O-phosphonato-alpha-D-ribofuranosyl diphosphate(5-) -> diphosphate(3-) + 1-(5-phospho-beta-D-ribosyl)-ATP(6-) | cytosol | 2.4.2.17 | AGOBELDC_01278 | -
phosphoribosyl-ATP pyrophosphatase | H2O + 1-(5-phospho-beta-D-ribosyl)-ATP(6-) -> hydron + diphosphate(3-) + 1-(5-phosphonato-beta-D-ribosyl)-5'-AMP(4-) | cytosol | 3.6.1.31 | AGOBELDC_01285 | -
1-(5-phosphoribosyl)-5-[(5-phosphoribosylamino)methylideneamino)imidazole-4-carboxamide isomerase | 1-(5-phospho-beta-D-ribosyl)-5-[(5-phospho-beta-D-ribosylamino)methylideneamino]imidazole-4-carboxamide(4-) <-> 5-[(5-phospho-1-deoxy-D-ribulos-1-ylimino)methylamino]-1-(5-phospho-beta-D-ribosyl)imidazole-4-carboxamide(4-) | cytosol | 5.3.1.16 | AGOBELDC_01283 | -
Imidazole-glycerol-3-phosphate synthase | L-glutamine + 5-[(5-phospho-1-deoxy-D-ribulos-1-ylimino)methylamino]-1-(5-phospho-beta-D-ribosyl)imidazole-4-carboxamide(4-) -> 5-amino-1-(5-phospho-D-ribosyl)imidazole-4-carboxamide(2-) + D-erythro-1-(imidazol-4-yl)glycerol 3-phosphate(2-) + L-glutamate(1-) + hydron | cytosol | 2.4.2.-, 4.1.3.-, 4.3.2. | AGOBELDC_01282 and AGOBELDC_01284 | -
imidazoleglycerol-phosphate dehydratase | D-erythro-1-(imidazol-4-yl)glycerol 3-phosphate(2-) -> H2O + 3-(imidazol-4-yl)-2-oxopropyl phosphate(2-) | cytosol | 4.2.1.19 | AGOBELDC_01281 | -
histidinol-phosphate transaminase | L-glutamate(1-) + 3-(imidazol-4-yl)-2-oxopropyl phosphate(2-) -> 2-oxoglutarate(2-) + L-histidinol phosphate(1-) | cytosol | 2.6.1.9 | AGOBELDC_01280 | -

Genes: AGOBELDC_01278, AGOBELDC_01279, AGOBELDC_01281, AGOBELDC_00421, AGOBELDC_01285, AGOBELDC_01283, AGOBELDC_01280, AGOBELDC_01282, AGOBELDC_01284

Subsystem: Histidine metabolism